# Cyanoamino acid metabolism - Francisella tularensis subsp. holarctica LVS
KEGG pathway ftl00460
Organism: Francisella tularensis subsp. holarctica LVS (Prokaryotes > Bacteria > other Gammaproteobacteria > Francisella)
Genes are placed on KEGG's reference pathway by orthology. The organism may not use every step.
Class: Metabolism > Metabolism of other amino acids

## Reactions
  L-Asparagine => L-Aspartate. L-Asparagine + H2O <=> L-Aspartate + Ammonia (R00485, EC 3.5.1.1). Catalysed by L-asparaginase: FTL_0855, FTL_1600; L-asparaginase / beta-aspartyl-peptidase: FTL_1418.
  3-Cyano-L-alanine => gamma-Glutamyl-beta-cyanoalanine. 3-Cyano-L-alanine + L-Glutamate <=> gamma-Glutamyl-beta-cyanoalanine + H2O (R03970, EC 2.3.2.2). Catalysed by gamma-glutamyltranspeptidase / glutathione hydrolase: FTL_0766.
  3-Aminopropiononitrile => gamma-Glutamyl-beta-aminopropiononitrile. 3-Aminopropiononitrile + L-Glutamate <=> gamma-Glutamyl-beta-aminopropiononitrile + H2O (R03971, EC 2.3.2.2). Catalysed by gamma-glutamyltranspeptidase / glutathione hydrolase: FTL_0766.
  Glycine <=> L-Serine. 5,10-Methylenetetrahydrofolate + Glycine + H2O <=> Tetrahydrofolate + L-Serine (R00945, EC 2.1.2.1). Catalysed by glycine hydroxymethyltransferase: FTL_0703.
